One subsystem of ModelinRefCondition_indole_c (bgoli/cbmpy-dev), a genome-scale metabolic model of an organism or community that the file does not name: 5 reactions.
The model file names no subsystems; reactions are grouped by the subsystem or pathway that their identifiers have in BiGG, VMH, KEGG or MetaCyc, so a group may be only a fragment of its pathway.

1. UDP-N-acetylglucosamine acyltransferase, EC 2.3.1.129
   (R)-3-Hydroxytetradecanoyl-[acyl-carrier protein] + UDP-N-acetyl-D-glucosamine <-> acyl carrier protein + UDP-3-O-(3-hydroxytetradecanoyl)-N-acetylglucosamine  (cytosol)

2. UDP-3-O-acetylglucosamine deacetylase, EC 3.5.1.108
   H2O + UDP-3-O-(3-hydroxytetradecanoyl)-N-acetylglucosamine -> Acetate + UDP-3-O-(3-hydroxytetradecanoyl)-D-glucosamine  (cytosol)

3. UDP-3-O-(3-hydroxymyristoyl)glucosamine acyltransferase, EC 2.3.1.191
   (R)-3-Hydroxytetradecanoyl-[acyl-carrier protein] + UDP-3-O-(3-hydroxytetradecanoyl)-D-glucosamine -> H+ + acyl carrier protein + UDP-2,3-bis(3-hydroxytetradecanoyl)glucosamine  (cytosol)

4. UDP-sugar hydrolase, EC 3.6.1.54
   H2O + UDP-2,3-bis(3-hydroxytetradecanoyl)glucosamine -> 2 H+ + 2,3-Bis(3-hydroxytetradecanoyl)-beta-D-glucosaminyl 1-phosphate + UMP  (cytosol)

5. Lipid A disaccaride synthase, EC 2.4.1.182
   2,3-Bis(3-hydroxytetradecanoyl)-beta-D-glucosaminyl 1-phosphate + UDP-2,3-bis(3-hydroxytetradecanoyl)glucosamine -> H+ + UDP + Lipid A Disaccharide  (cytosol)

Subsystem: Lipopolysaccharide Biosynthesis / Recycling